Pathway: Cationic antimicrobial peptide (CAMP) resistance - Salmonella enterica subsp. enterica serovar Newport USMARC-S3124.1
KEGG pathway senn01503
Organism: Salmonella enterica subsp. enterica serovar Newport USMARC-S3124.1 (Prokaryotes > Bacteria > Enterobacteria > Salmonella)
The steps and any description are KEGG's general ones. This genome's genes are matched to them by orthology.
Class: Human Diseases > Drug resistance: antimicrobial

Interactions and regulation (reference wiring, genes placed by orthology)
- Key: -> activation, -| inhibition, => induced expression, =| repressed expression, --- binding, -+- dissociation, ..> indirect effect, -/- lost interaction, ... state change.
- C18G peptide -> SN31241_22980 [phoQ]
- SN31241_22980 [phoQ] -> SN31241_22990 [phoP]
- SN31241_22990 [phoP] => SN31241_34020 [arnB]; SN31241_34030 [arnC]; SN31241_34040 [arnA]; SN31241_34050 [arnD]; SN31241_34060 [arnT]; SN31241_34070 [arnE]; SN31241_34080 [arnF]; SN31241_34090 [pmrD]
- SN31241_34090 [pmrD] -> SN31241_6110 [basR]
- SN31241_6110 [basR] => SN31241_34020 [arnB]; SN31241_34030 [arnC]; SN31241_34040 [arnA]; SN31241_34050 [arnD]; SN31241_34060 [arnT]; SN31241_34070 [arnE]; SN31241_34080 [arnF]; SN31241_6120 [eptA]
- SN31241_6100 [basS] -> SN31241_6110 [basR]
- C18G peptide -| SN31241_35020 [pgtE]
- SN31241_27740 [sapA] --- SN31241_27750 [sapB]
- SN31241_27770 [sapD] --- SN31241_27750 [sapB]
- SN31241_27780 [sapF] --- SN31241_27760 [sapC]
- SN31241_12360 [cutF] -> SN31241_46710 [cpxA]
- SN31241_46710 [cpxA] -> SN31241_46700 [cpxR]
- SN31241_46700 [cpxR] => SN31241_35560 [amiABC]/SN31241_41010 [amiABC]/SN31241_7440 [amiABC]; SN31241_18880 [ldtA_B_C_E] group (SN31241_18880 [ldtA_B_C_E], SN31241_22830 [ldtA_B_C_E], SN31241_24470 [ldtA_B_C_E], SN31241_31160 [ldtA_B_C_E]); SN31241_12030 [degP]; SN31241_47360 [dsbA]; SN31241_25920 [marA]
- SN31241_25920 [marA] => SN31241_14780 [acrB]; SN31241_43160 [tolC]
- SN31241_14780 [acrB] --- SN31241_43160 [tolC]
- SN31241_12230 [lpxA] -> KDO2-lipid A

Genes
- SN31241_22980: Virulence sensor histidine kinase PhoQ [K07637; EC 2.7.13.3]
- SN31241_22990: Two component transcriptional regulator, winged helix [K07660]
- SN31241_2490: membrane protein [K12975; EC 2.7.8.42]
- SN31241_16340: Lipid
- SN31241_34020: UDP-4-amino-4-deoxy-L-arabinose--oxoglutarate aminotransferase [K07806; EC 2.6.1.87]
- SN31241_34030: Undecaprenyl-phosphate 4-deoxy-4-formamido-L-arabinose transferase [K10012; EC 2.4.2.53]
- SN31241_34040: Bifunctional polymyxin resistance protein ArnA [K10011; EC 2.1.2.13, 1.1.1.305]
- SN31241_34050: 4-deoxy-4-formamido-L-arabinose-phosphoundecaprenol deformylase ArnD [K13014; EC 3.5.1.-]
- SN31241_34060: Undecaprenyl phosphate-alpha-4-amino-4-deoxy-L-arabinose arabinosyl transferase [K07264; EC 2.4.2.43]
- SN31241_34070: 4-amino-4-deoxy-L-arabinose-phosphoundecaprenol flippase subunit ArnE [K12962]
- SN31241_34080: 4-amino-4-deoxy-L-arabinose-phosphoundecaprenol flippase subunit ArnF [K12963]
- SN31241_34090: PmrD [K19238]
- SN31241_6100: Sensor protein BasS [K07643; EC 2.7.13.3]
- SN31241_6110: Transcriptional regulatory protein BasR [K07771]
- SN31241_6120: Phosphoethanolamine transferase eptA [K03760; EC 2.7.8.43]
- SN31241_27740: Peptide transport periplasmic protein sapA [K19226]
- SN31241_27750: Peptide transport system permease protein sapB [K19227]
- SN31241_27760: Peptide transport system permease protein sapC [K19228]
- SN31241_27770: Peptide transport system ATP-binding protein SapD [K19229]
- SN31241_27780: Peptide transport system ATP-binding protein SapF [K19230]
- SN31241_35020: Coagulase/fibrinolysin [K08477; EC 3.4.21.-]
- SN31241_12360: Lipoprotein NlpE [K06079]
- SN31241_46710: Sensor protein CpxA [K07640; EC 2.7.13.3]
- SN31241_46700: Transcriptional regulatory protein CpxR [K07662]
- SN31241_35560: N-acetylmuramoyl-L-alanine amidase AmiA [K01448; EC 3.5.1.28]
- SN31241_41010: N-acetylmuramoyl-L-alanine amidase AmiC [K01448; EC 3.5.1.28]
- SN31241_7440: N-acetylmuramoyl-L-alanine amidase AmiB [K01448; EC 3.5.1.28]
- SN31241_18880: L,D-transpeptidase YbiS [K19236]
- SN31241_22830: L,D-transpeptidase YcfS [K19236]
- SN31241_24470: L,D-transpeptidase YnhG [K19236]
- SN31241_31160: L,D-transpeptidase ErfK/SrfK [K19236]
- SN31241_12030: Periplasmic serine endoprotease DegP [K04771; EC 3.4.21.107]
- SN31241_47360: Thiol:disulfide interchange protein DsbA [K03673; EC 1.8.4.15]
- SN31241_4170: Peptidyl-prolyl cis-trans isomerase
- SN31241_25920: Multiple antibiotic resistance protein marA [K13632]
- SN31241_14790: Acriflavine resistance protein
- SN31241_14780: Multidrug resistance protein MexB [K18138]
- SN31241_43160: Outer membrane protein tolC [K12340]
- SN31241_12230: Acyl-[acyl-carrier-protein]--UDP-N-acetylglucosamine O-acyltransferase [K00677; EC 2.3.1.129]
